Phenylalanine, tyrosine and tryptophan biosynthesis in Bacteroides oleiciplenus (metagenomic species pangenome msp_1578c)
Subsystem of Gut microbiome atlas model msp_1578c, a genome-scale metabolic model of Bacteroides oleiciplenus (metagenomic species pangenome msp_1578c). It holds 16 reactions.
The model file names no subsystems; reactions are grouped by the subsystem or pathway that their identifiers have in BiGG, VMH, KEGG or MetaCyc, so a group may be only a fragment of its pathway.

1. L-Serine hydro-lyase (adding indoleglycerol-phosphate) (rxn00474), EC 4.2.1.20
   L-Serine + indol => H2O + L-Tryptophan  (cytosol)

2. Phosphoenolpyruvate:D-erythrose-4-phosphate (rxn01332), EC 2.5.1.54, 4.1.2.15
   H2O + Phosphoenolpyruvate + D-Erythrose4-phosphate => Phosphate + H+ + DAHP  (cytosol)

3. 2-Dehydro-3-deoxy-D-arabino-heptonate 7-phosphate phosphate-lyase (rxn02212), EC 4.2.3.4, 4.6.1.3
   DAHP => Phosphate + H+ + 5-Dehydroquinate  (cytosol)

4. 3-Dehydroquinate hydro-lyase (rxn02213), EC 4.2.1.10
   5-Dehydroquinate => H2O + 3-Dehydroshikimate  (cytosol)

5. Shikimate:NADP+ 5-oxidoreductase (rxn01740), EC 1.1.1.25, 1.1.1.282
   NADP + Shikimate <=> NADPH + H+ + 3-Dehydroshikimate  (cytosol)

6. (1S,2R)-1-C-(indol-3-yl)glycerol 3-phosphate (rxn01682), EC 4.1.2.8, 4.2.1.20
   Glyceraldehyde3-phosphate + indol => Indoleglycerol phosphate  (cytosol)

7. ATP:shikimate 3-phosphotransferase (rxn01739), EC 2.7.1.71
   ATP + Shikimate => ADP + 3-phosphoshikimate  (cytosol)

8. Phosphoenolpyruvate:3-phosphoshikimate (rxn02476), EC 2.5.1.19
   Phosphoenolpyruvate + 3-phosphoshikimate <=> Phosphate + H+ + 5-O--1-Carboxyvinyl-3-phosphoshikimate  (cytosol)

9. 5-O-(1-Carboxyvinyl)-3-phosphoshikimate phosphate-lyase (rxn01255), EC 4.2.3.5
   5-O--1-Carboxyvinyl-3-phosphoshikimate => Phosphate + H+ + Chorismate  (cytosol)

10. Chorismate pyruvate-lyase (amino-accepting) (rxn00726), EC 4.1.3.27
   NH3 + Chorismate => H2O + Pyruvate + H+ + Anthranilate  (cytosol)

11. Chorismate pyruvate-lyase (amino-accepting) (rxn00727), EC 4.1.3.27
   L-Glutamine + Chorismate => Pyruvate + L-Glutamate + H+ + Anthranilate  (cytosol)

12. Chorismate pyruvatemutase (rxn01256), EC 5.4.99.5
   Chorismate => Prephenate  (cytosol)

13. Prephenate hydro-lyase (decarboxylating) (rxn01000), EC 4.2.1.51, 4.2.1.91
   H+ + Prephenate => H2O + CO2 + Phenylpyruvate  (cytosol)

14. Prephenate:NAD+ oxidoreductase(decarboxylating) (rxn01268), EC 1.3.1.12, 1.3.1.43, 1.3.1.52
   NAD + Prephenate => NADH + CO2 + p-hydroxyphenylpyruvate  (cytosol)

15. N-(5-Phospho-beta-D-ribosyl)anthranilate ketol-isomerase (rxn02508), EC 5.3.1.24
   N-5-phosphoribosyl-anthranilate <=> 1-(2-carboxyphenylamino)-1-deoxyribulose 5-phosphate  (cytosol)

16. 1-(2-Carboxyphenylamino)-1-deoxy-D-ribulose-5-phosphate (rxn02507), EC 4.1.1.48
   H+ + 1-(2-carboxyphenylamino)-1-deoxyribulose 5-phosphate => H2O + CO2 + Indoleglycerol phosphate  (cytosol)